Lactobacillus reuteri strain KLR3002 (Tjmoutinho/Lactobacillus): Exchange and demand reactions
Organism: Limosilactobacillus reuteri
95 reactions.

Boundary reactions, extracellular, both ways: H+; L-methionine R-oxide; Pb; Glycine; L-alanylglycine; ala-L-Thr-L; ala-L-glu-L; Salicin; Cd2+; GLUM; D-Fructose; H2O; L-Glutamate; Na+; Cu2+; Glycerol-3-phosphate; L-Arabinose; D-Mannitol; Cys-Gly; GLCN; NH3; L-Arginine; Ornithine; Fe2+; Maltose; Glycerol; Gly-Met; Phosphate; L-Methionine; Zn2+; ala-L-asp-L; D-Glucose; Sucrose; Dulcose; Gly-Phe; D-Serine; L-Serine; Xylose; D-Methionine; N-Acetyl-D-glucosamine; Gly-Cys; Ursin; XAN; Gly-Gln; Riboflavin; Sorbitol; D-Alanine; Galactose; Mg; L-Malate; D-Mannose; L-Lysine; Gly-Tyr; fe3; Mn2+; Co2+; L-Methionine S-oxide; Cl-; 2-Oxoglutarate; Hg2+; Ala-Leu; gly-asp-L; TRHL; HYXN; gly-pro-L; Gly-Leu; BIOT; O2; gly-glu-L; Ala-Gln; Uracil; L-Glutamine; met-L-ala-L; gly-asn-L; K+; Ala-His; Thiamin; CELB; CO2; Folate; Spermidine; Heme; 4-Hydroxybenzoate; L-Valine; Guanosine; L-Tryptophan; NADP; Dephospho-CoA; L-Isoleucine; ocdca; Ca2+; CoA; Sulfate; Menaquinone 7.

Boundary reactions, cytosol, both ways: Biomass.